Sulfur metabolism in Helicobacter pylori Cuz20
Subsystem of AGORA2 Helicobacter pylori Cuz20, a genome-scale metabolic model of Helicobacter pylori Cuz20, version 2.01. It holds 5 reactions and 7 genes.
Reactions are grouped by the subsystem they have in other AGORA2 strains.

reaction | equation | compartment | EC | gene rule | PMID
ACOASL: S-Alkyl-L-cysteine S-oxide alkyl-sulfenate-lyase | S-Alkyl-L-cysteine S-oxide <=> 2-aminoacrylic acid + Alkyl sulfenate | cytoplasm | - | WP_000551108.1 | -
H2O2OR: thiol-containing-reductant:hydroperoxide oxidoreductase | 2 Aryl thiol + Hydroperoxide <=> H2O + alcohol + Oxidized thiol-containing reductant (R-S-S-R) | cytoplasm | - | WP_000412979.1 | -
MESAAOR: 2-mercaptoethanesulfonate,acetoacetate:NADP+ oxidoreductase | Acetoacetate + Coenzyme M + NADP+ <=> CO2 + NADPH + 2-(2-Oxopropylthio)ethanesulfonate | cytoplasm | - | WP_000564369.1 | -
TRDRr: Thioredoxin reductase (EC 1.8.1.9) | H+ + NADPH + Oxidized thioredoxin <=> NADP+ + Reduced thioredoxin | cytoplasm | 1.8.1.9 | HPCU_RS04215 | -
TSULST: Thiosulfate thiol sulfurtransferase | 2 Reduced glutathione + thiosulfate(2-) <=> Oxidized glutathione + Hydrogen sulfide + Sulfite | cytoplasm | - | HPCU_RS05190 or HPCU_RS01365 or WP_014534280.1 | -